# Biosynthesis of nucleotide sugars - Treponema pallidum subsp. pallidum Sea 81-4
KEGG pathway tpas01250
Organism: Treponema pallidum subsp. pallidum Sea 81-4 (Prokaryotes > Bacteria > Spirochaetota > Treponema)
The steps and any description are KEGG's general ones. This genome's genes are matched to them by orthology.
Only part of this genome's gene assignments is listed here.
Class: Pathway map

## UDP-MurNAc biosynthesis, Fru-6P => UDP-MurNAc (module M00995, partly present)
Step 1: D-Fructose 6-phosphate => D-Glucosamine 6-phosphate. L-Glutamine + D-Fructose 6-phosphate <=> L-Glutamate + D-Glucosamine 6-phosphate (R00768, EC 2.6.1.16). Catalysed by glutamine---fructose-6-phosphate transaminase (isomerizing): TPSea814_000861.
Step 2: D-Glucosamine 6-phosphate => alpha-D-Glucosamine 1-phosphate. Reaction R02060.
Step 3: alpha-D-Glucosamine 1-phosphate => N-Acetyl-alpha-D-glucosamine 1-phosphate. Reaction R05332.
Step 4: N-Acetyl-alpha-D-glucosamine 1-phosphate => UDP-N-acetyl-alpha-D-glucosamine. Reaction R00416.
Step 5: UDP-N-acetyl-alpha-D-glucosamine => UDP-N-acetyl-3-(1-carboxyvinyl)-D-glucosamine. Phosphoenolpyruvate + UDP-N-acetyl-alpha-D-glucosamine <=> UDP-N-acetyl-3-(1-carboxyvinyl)-D-glucosamine + Orthophosphate (R00660, EC 2.5.1.7). Catalysed by UDP-N-acetylglucosamine 1-carboxyvinyltransferase: TPSea814_000029.
Step 6: UDP-N-acetyl-3-(1-carboxyvinyl)-D-glucosamine => UDP-N-acetylmuramate. UDP-N-acetylmuramate + NAD+ <=> UDP-N-acetyl-3-(1-carboxyvinyl)-D-glucosamine + NADH + H+ (R03191, EC 1.3.1.98). Catalysed by UDP-N-acetylmuramate dehydrogenase: TPSea814_000090. Alternatively: UDP-N-acetylmuramate + NADP+ <=> UDP-N-acetyl-3-(1-carboxyvinyl)-D-glucosamine + NADPH + H+ (R03192, EC 1.3.1.98). Catalysed by UDP-N-acetylmuramate dehydrogenase: TPSea814_000090.

## UDP-Glc biosynthesis, Glc => UDP-Glc (module M00549, partly present)
Step 1: alpha-D-Glucose => alpha-D-Glucose 6-phosphate. ATP + alpha-D-Glucose <=> ADP + alpha-D-Glucose 6-phosphate (R01786, EC 2.7.1.1). Catalysed by hexokinase: TPSea814_000505.
Step 2: alpha-D-Glucose 6-phosphate => D-Glucose 1-phosphate. D-Glucose 1-phosphate <=> alpha-D-Glucose 6-phosphate (R00959, EC 5.4.2.2). Catalysed by phosphoglucomutase: TPSea814_000642.
Step 3: D-Glucose 1-phosphate => UDP-glucose. Reaction R00289.

## Further reactions
D-Mannose => D-Mannose 6-phosphate. ATP + D-Mannose <=> ADP + D-Mannose 6-phosphate (R01326, EC 2.7.1.1). Catalysed by hexokinase: TPSea814_000505.
alpha-D-Galactose => alpha-D-Galactose 1-phosphate. ATP + alpha-D-Galactose <=> ADP + alpha-D-Galactose 1-phosphate (R01092, EC 2.7.1.6). Catalysed by galactokinase: TPSea814_000418.
alpha-D-Glucose 6-phosphate <=> D-Fructose 6-phosphate (R13199, EC 5.3.1.9). Catalysed by glucose-6-phosphate isomerase: pgi (TPSea814_000475).
D-Fructose => D-Fructose 6-phosphate. ATP + D-Fructose <=> ADP + D-Fructose 6-phosphate (R00760, EC 2.7.1.1). Catalysed by hexokinase: TPSea814_000505.
D-Glucosamine => D-Glucosamine 6-phosphate. ATP + D-Glucosamine <=> ADP + D-Glucosamine 6-phosphate (R01961, EC 2.7.1.1). Catalysed by hexokinase: TPSea814_000505.
